Alanine, aspartate and glutamate metabolism in Homo sapiens
Subsystem of MCF-7 (SysBioChalmers/EnzymeConstrained_humanModels), a genome-scale metabolic model of Homo sapiens. It holds 36 reactions and 26 genes.

1. (No1)
   1-pyrroline-5-carboxylate [mitochondria] + 2 H2O [mitochondria] + NAD+ [mitochondria] + 2.31481e-05 prot_P30038 [extracellular] → glutamate [mitochondria] + H+ [mitochondria] + NADH [mitochondria]
   Genes: ALDH4A1

2. (reversible) (arm)
   glutamate + H2O + NAD+ → pmet_HMR_3802_REV  (mitochondria)
   Genes: GLUD1 or GLUD2

3. (reversible) (arm)
   glutamate + H2O + NADP+ → pmet_HMR_3804_REV  (mitochondria)
   Genes: GLUD1 or GLUD2

4. (reversible) (No1)
   glutamate [mitochondria] + OAA [mitochondria] + 6.31313e-07 prot_P00505 [extracellular] → AKG [mitochondria] + aspartate [mitochondria]
   Genes: GOT2

5. (arm)
   AKG + H+ + NADH + NH3 → pmet_HMR_3802  (mitochondria)
   Genes: GLUD1 or GLUD2

6. (arm)
   AKG + H+ + NADPH + NH3 → pmet_HMR_3804  (mitochondria)
   Genes: GLUD1 or GLUD2

7. (No1)
   AKG [mitochondria] + aspartate [mitochondria] + 6.31313e-07 prot_P00505 [extracellular] → glutamate [mitochondria] + OAA [mitochondria]
   Genes: GOT2

8. (reversible) (No1)
   glutamate [mitochondria] + pyruvate [mitochondria] + 3.21502e-05 prot_Q8TD30 [extracellular] → AKG [mitochondria] + alanine [mitochondria]
   Genes: GPT2

9. (No1)
   3-sulfinoalanine [mitochondria] + AKG [mitochondria] + 6.31313e-07 prot_P00505 [extracellular] → 3-sulfinylpyruvic acid [mitochondria] + glutamate [mitochondria]
   Genes: GOT2

10. (reversible) (No1)
   glutamate [mitochondria] + succinate semialdehyde [mitochondria] + 9.52381e-06 prot_P80404 [extracellular] → 4-aminobutyrate [mitochondria] + AKG [mitochondria]
   Genes: ABAT

11. (No1)
   4-aminobutyrate [mitochondria] + AKG [mitochondria] + 9.52381e-06 prot_P80404 [extracellular] → glutamate [mitochondria] + succinate semialdehyde [mitochondria]
   Genes: ABAT

12. (No1)
   H2O [mitochondria] + NADP+ [mitochondria] + succinate semialdehyde [mitochondria] + 1.18044e-07 prot_P00338 [extracellular] → H+ [mitochondria] + NADPH [mitochondria] + succinate [mitochondria]
   Genes: LDHA

13. (arm)
   H2O + NAD+ + succinate semialdehyde → pmet_HMR_4285  (mitochondria)
   Genes: ALDH5A1 or KIAA0319

14. (No1)
   AKG [mitochondria] + alanine [mitochondria] + 2.47192e-06 prot_Q8TD30 [extracellular] → glutamate [mitochondria] + pyruvate [mitochondria]
   Genes: GPT2

15. (arm)
   glutamine + pyruvate → pmet_HMR_4197  (mitochondria)
   Genes: AADAT or KYAT3

16. (No1)
   asparagine [mitochondria] + H2O [mitochondria] + 8.70777e-05 prot_Q7L266 [extracellular] → aspartate [mitochondria] + NH3 [mitochondria]
   Genes: ASRGL1

17. (No1)
   GSSG [mitochondria] + H+ [mitochondria] + NADPH [mitochondria] + 1.32275e-06 prot_P00390 [extracellular] → 2 GSH [mitochondria] + NADP+ [mitochondria]
   Genes: GSR

18. (No1)
   glutamine [mitochondria] + H2O [mitochondria] + 1.26263e-05 prot_O94925 [extracellular] → glutamate [mitochondria] + NH3 [mitochondria]
   Genes: GLS

19. (No1)
   2-oxoglutaramate [mitochondria] + H2O [mitochondria] + 1.5873e-05 prot_Q9NQR4 [extracellular] → AKG [mitochondria] + NH3 [mitochondria]
   Genes: NIT2

20. (No1)
   GSSG [cytosol] + H+ [cytosol] + NADPH [cytosol] + 1.32275e-06 prot_P00390 [extracellular] → 2 GSH [cytosol] + NADP+ [cytosol]
   Genes: GSR

21. HMR_7642
   D-alanine → alanine  (cytosol)
   Genes: PLPBP

22. (reversible)
   alanine → D-alanine  (cytosol)
   Genes: PLPBP

23. (No1)
   AKG [cytosol] + alanine [cytosol] + 2.47192e-06 prot_P24298 [extracellular] → glutamate [cytosol] + pyruvate [cytosol]
   Genes: GPT

24. (No1)
   ATP [cytosol] + glutamate [cytosol] + NH3 [cytosol] + 5.27093e-06 prot_P15104 [extracellular] → ADP [cytosol] + glutamine [cytosol] + Pi [cytosol]
   Genes: GLUL

25. (No1)
   glutamine [cytosol] + H2O [cytosol] + 1.26263e-05 prot_Q9UI32 [extracellular] → glutamate [cytosol] + NH3 [cytosol]
   Genes: GLS2

26. (reversible) (No1)
   glutamate [cytosol] + OAA [cytosol] + 8.62664e-07 prot_P17174 [extracellular] → AKG [cytosol] + aspartate [cytosol]
   Genes: GOT1

27. (No1)
   AKG [cytosol] + aspartate [cytosol] + 8.62664e-07 prot_P17174 [extracellular] → glutamate [cytosol] + OAA [cytosol]
   Genes: GOT1

28. (reversible) (No1)
   glutamate [cytosol] + pyruvate [cytosol] + 3.21502e-05 prot_P24298 [extracellular] → AKG [cytosol] + alanine [cytosol]
   Genes: GPT

29. (No1)
   aspartate [cytosol] + ATP [cytosol] + citrulline [cytosol] + 2.145e-05 prot_P00966 [extracellular] → AMP [cytosol] + argininosuccinate [cytosol] + PPi [cytosol]
   Genes: ASS1

30. (reversible) (arm)
   argininosuccinate → pmet_HMR_3813_REV  (cytosol)
   Genes: ASL or CRCP

31. (No1)
   aspartate [cytosol] + 1.36032e-06 prot_P07954 [extracellular] → fumarate [cytosol] + NH3 [cytosol]
   Genes: FH

32. (arm)
   arginine + fumarate → pmet_HMR_3813  (cytosol)
   Genes: ASL or CRCP

33. (No1)
   aspartate [cytosol] + ATP [cytosol] + glutamine [cytosol] + H2O [cytosol] + 0.000163399 prot_P08243 [extracellular] → AMP [cytosol] + asparagine [cytosol] + glutamate [cytosol] + PPi [cytosol]
   Genes: ASNS

34. (No1)
   asparagine [cytosol] + H2O [cytosol] + 8.70777e-05 prot_Q7L266 [extracellular] → aspartate [cytosol] + NH3 [cytosol]
   Genes: ASRGL1

35. (No1)
   glutamine [cytosol] + pyruvate [cytosol] + 9.57854e-06 prot_Q16773 [extracellular] → 2-oxoglutaramate [cytosol] + alanine [cytosol]
   Genes: KYAT1

36. (No1)
   2-oxoglutaramate [cytosol] + H2O [cytosol] + 1.5873e-05 prot_Q9NQR4 [extracellular] → AKG [cytosol] + NH3 [cytosol]
   Genes: NIT2

Genes: PLPBP, GLUD1, GLUD2, ASS1, ASL, CRCP, ALDH4A1, GOT2, GOT1, FH, ASRGL1, GSR, GLUL, GLS, GLS2, GPT, ASNS, GPT2, NIT2, KYAT1, AADAT, KYAT3, LDHA, ABAT, ALDH5A1, KIAA0319